# Cardiolipin Biosynthesis CL(18:2(9Z,12Z)/22:5(4Z,7Z,10Z,13Z,16Z)/14:0/20:5(5Z,8Z,11Z,14Z,17Z)) (SMP0218505)

Organism: Homo sapiens
Category: Metabolite Pathway / Metabolic

## Summary
Cardiolipin (CL) is an important component of the inner mitochondrial membrane where it constitutes about 20% of the total lipid composition. It is essential for the optimal function of numerous enzymes that are involved in mitochondrial energy metabolism (Wikipedia). Cardiolipin biosynthesis occurs mainly in the mitochondria, but there also exists an alternative synthesis route for CDP-diacylglycerol that takes place in the endoplasmic reticulum. This second route may supplement this pathway. All membrane-localized enzymes are coloured dark green in the image. First, dihydroxyacetone phosphate (or glycerone phosphate) from glycolysis is used by the cytosolic enzyme glycerol-3-phosphate dehydrogenase [NAD(+)] to synthesize sn-glycerol 3-phosphate. Second, the mitochondrial outer membrane enzyme glycerol-3-phosphate acyltransferase esterifies an acyl-group to the sn-1 position of sn-glycerol 3-phosphate to form 1-acyl-sn-glycerol 3-phosphate (lysophosphatidic acid or LPA). Third, the enzyme 1-acyl-sn-glycerol-3-phosphate acyltransferase converts LPA into phosphatidic acid (PA or 1,2-diacyl-sn-glycerol 3-phosphate) by esterifying an acyl-group to the sn-2 position of the glycerol backbone. PA is then transferred to the inner mitochondrial membrane to continue cardiolipin synthesis. Fourth, magnesium-dependent phosphatidate cytidylyltransferase catalyzes the conversion of PA into CDP-diacylglycerol. Fifth, CDP-diacylglycerol--glycerol-3-phosphate 3-phosphatidyltransferase synthesizes phosphatidylglycerophosphate (PGP). Sixth, phosphatidylglycerophosphatase and protein-tyrosine phosphatase dephosphorylates PGP to form phosphatidylglycerol (PG). Last, cardiolipin synthase catalyzes the synthesis of cardiolipin by transferring a phosphatidyl group from a second CDP-diacylglycerol to PG. It requires a divalent metal cation cofactor.

## References
PMID 16678169, PMID 21173190, PMID 22409430, PMID 16460752, PMID 24549054, PMID 7772607, PMID 14702039, PMID 17974005